# Cardiolipin Biosynthesis CL(i-13:0/i-14:0/i-18:0/i-12:0) (SMP0057761, PW058686)

Organism: Homo sapiens
Category: Disease

## Summary
Cardiolipin (CL) is an important component of the inner mitochondrial membrane where it constitutes about 20% of the total lipid composition. It is essential for the optimal function of numerous enzymes that are involved in mitochondrial energy metabolism. (Wikipedia) Cardiolipin biosynthesis occurs mainly in the mitochondria, but there also exists an alternative synthesis route for CDP-diacylglycerol that takes place in the endoplasmic reticulum. This second route may supplement this pathway. All membrane-localized enzymes are coloured dark green in the image. First, dihydroxyacetone phosphate (or glycerone phosphate) from glycolysis is used by the cytosolic enzyme glycerol-3-phosphate dehydrogenase [NAD(+)] to synthesize sn-glycerol 3-phosphate. Second, the mitochondrial outer membrane enzyme glycerol-3-phosphate acyltransferase esterifies an acyl-group to the sn-1 position of sn-glycerol 3-phosphate to form 1-acyl-sn-glycerol 3-phosphate (lysophosphatidic acid or LPA). Third, the enzyme 1-acyl-sn-glycerol-3-phosphate acyltransferase converts LPA into phosphatidic acid (PA or 1,2-diacyl-sn-glycerol 3-phosphate) by esterifying an acyl-group to the sn-2 position of the glycerol backbone. PA is then transferred to the inner mitochondrial membrane to continue cardiolipin synthesis. Fourth, magnesium-dependent phosphatidate cytidylyltransferase catalyzes the conversion of PA into CDP-diacylglycerol. Fifth, CDP-diacylglycerol--glycerol-3-phosphate 3-phosphatidyltransferase synthesizes phosphatidylglycerophosphate (PGP). Sixth, phosphatidylglycerophosphatase and protein-tyrosine phosphatase dephosphorylates PGP to form phosphatidylglycerol (PG). Last, cardiolipin synthase catalyzes the synthesis of cardiolipin by transferring a phosphatidyl group from a second CDP-diacylglycerol to PG. It requires a divalent metal cation cofactor. Newly synthesized cardiolipins undergo remodeling, a process carried out by the enzyme tafazzin. A mutated tafazzin gene disrupts this post-synthetic remodeling and causes Barth syndrome (BTHS), an X-linked human disease (PMID: 16973164). BTHS patients seem to lack acyl specificity and consequently, many potential cardiolipin species can exist (PMID: 16226238).

## Reactions and transport
1. NADH + Dihydroxyacetone phosphate + Hydrogen Ion => NAD + Glycerol 3-phosphate; catalysed by Glycerol-3-phosphate dehydrogenase [NAD(+)], cytoplasmic (GPD1)
2. Isotridecanoyl-CoA + Glycerol 3-phosphate => Coenzyme A + LPA(i-13:0/0:0); catalysed by Glycerol-3-phosphate acyltransferase 1, mitochondrial (GPAM)
3. LPA(i-13:0/0:0) + Isotetradecanoyl-CoA => Coenzyme A + PA(i-13:0/i-14:0); catalysed by 1-acyl-sn-glycerol-3-phosphate acyltransferase epsilon (AGPAT5)
4. Cytidine triphosphate + PA(i-13:0/i-14:0) => CDP-DG(i-13:0/i-14:0) + Pyrophosphate; catalysed by Phosphatidate cytidylyltransferase 2 (CDS2); EC 2.7.7.41
5. CDP-DG(i-13:0/i-14:0) + Glycerol 3-phosphate => Cytidine monophosphate + PGP(i-13:0/i-14:0); catalysed by CDP-diacylglycerol--glycerol-3-phosphate 3-phosphatidyltransferase, mitochondrial (PGS1); EC 2.7.8.5
6. Water + PGP(i-13:0/i-14:0) => Phosphate + PG(i-13:0/i-14:0); catalysed by Phosphatidylglycerophosphatase and protein-tyrosine phosphatase 1 (PTPMT1)
7. CDP-DG(i-18:0/i-12:0) + PG(i-13:0/i-14:0) => Cytidine monophosphate + CL(i-13:0/i-14:0/i-18:0/i-12:0); catalysed by Cardiolipin synthase (CRLS1)

## Linked pathways
Glycolysis via Dihydroxyacetone phosphate

## Proteins
Phosphatidate cytidylyltransferase 2 (CDS2, O95674); Cardiolipin synthase (CRLS1, Q9UJA2); CDP-diacylglycerol--glycerol-3-phosphate 3-phosphatidyltransferase, mitochondrial (PGS1, Q32NB8); Glycerol-3-phosphate acyltransferase 1, mitochondrial (GPAM, Q9HCL2); Glycerol-3-phosphate dehydrogenase [NAD(+)], cytoplasmic (GPD1, P21695); Phosphatidylglycerophosphatase and protein-tyrosine phosphatase 1 (PTPMT1, Q8WUK0); 1-acyl-sn-glycerol-3-phosphate acyltransferase epsilon (AGPAT5, Q9NUQ2)

## Metabolites
CDP-DG(i-13:0/i-14:0); CDP-DG(i-18:0/i-12:0); CL(i-13:0/i-14:0/i-18:0/i-12:0); Coenzyme A; Cytidine monophosphate; Cytidine triphosphate; Dihydroxyacetone phosphate; Glycerol 3-phosphate; Hydrogen Ion; Isotetradecanoyl-CoA; Isotridecanoyl-CoA; LPA(i-13:0/0:0); NAD; NADH; PA(i-13:0/i-14:0); PG(i-13:0/i-14:0); PGP(i-13:0/i-14:0); Phosphate; Pyrophosphate; Water

## References
PMID 16678169, PMID 21173190, PMID 22409430, PMID 18238778, PMID 16460752, PMID 24549054, PMID 7772607, PMID 14702039, PMID 17974005